Pathway: Fatty acid metabolism - Citrobacter sp. TSA-1
KEGG pathway cib01212
Organism: Citrobacter sp. TSA-1 (Prokaryotes > Bacteria > Enterobacteria > Citrobacter)
The steps and any description are KEGG's general ones. This genome's genes are matched to them by orthology.
Class: Pathway map

## Fatty acid biosynthesis, elongation (module M00083, complete in this genome)
Step 1: Acetyl-[acyl-carrier protein] + Malonyl-[acyl-carrier protein] => Acetoacetyl-[acp]. Acetyl-[acyl-carrier protein] + Malonyl-[acyl-carrier protein] <=> Acetoacetyl-[acp] + CO2 + Acyl-carrier protein (R04355, EC 2.3.1.179, 2.3.1.41). Catalysed by 3-oxoacyl-[acyl-carrier-protein] synthase I: fabB (HF677_007265); 3-oxoacyl-[acyl-carrier-protein] synthase II: fabF (HF677_014500).
Step 2: Acetoacetyl-[acp] => (3R)-3-Hydroxybutanoyl-[acyl-carrier protein]. (3R)-3-Hydroxybutanoyl-[acyl-carrier protein] + NADP+ <=> Acetoacetyl-[acp] + NADPH + H+ (R04533, EC 1.1.1.100). Catalysed by 3-oxoacyl-[acyl-carrier protein] reductase: fabG (HF677_014510), HF677_015535.
Step 3: (3R)-3-Hydroxybutanoyl-[acyl-carrier protein] => But-2-enoyl-[acyl-carrier protein]. (3R)-3-Hydroxybutanoyl-[acyl-carrier protein] <=> But-2-enoyl-[acyl-carrier protein] + H2O (R04428, EC 4.2.1.59). Catalysed by 3-hydroxyacyl-[acyl-carrier protein] dehydratase / trans-2-decenoyl-[acyl-carrier protein] isomerase: fabA (HF677_015105); 3-hydroxyacyl-[acyl-carrier-protein] dehydratase: fabZ (HF677_019040).
Step 4: But-2-enoyl-[acyl-carrier protein] => Butyryl-[acp]. Butyryl-[acp] + NAD+ <=> But-2-enoyl-[acyl-carrier protein] + NADH + H+ (R04429, EC 1.3.1.9). Catalysed by enoyl-[acyl-carrier protein] reductase I: fabI (HF677_011075); enoyl-[acyl-carrier protein] reductase / trans-2-enoyl-CoA reductase (NAD+): HF677_024310. Alternatively: Butyryl-[acp] + NADP+ <=> But-2-enoyl-[acyl-carrier protein] + NADPH + H+ (R04430, EC 1.3.1.10). Catalysed by enoyl-[acyl-carrier protein] reductase I: fabI.
Step 5: Butyryl-[acp] + Malonyl-[acyl-carrier protein] => 3-Oxohexanoyl-[acp]. Butyryl-[acp] + Malonyl-[acyl-carrier protein] <=> 3-Oxohexanoyl-[acp] + CO2 + Acyl-carrier protein (R04952, EC 2.3.1.179, 2.3.1.41). Catalysed by 3-oxoacyl-[acyl-carrier-protein] synthase I: fabB; 3-oxoacyl-[acyl-carrier-protein] synthase II: fabF.
Step 6: 3-Oxohexanoyl-[acp] => (3R)-3-Hydroxyhexanoyl-[acyl-carrier protein]. (3R)-3-Hydroxyhexanoyl-[acyl-carrier protein] + NADP+ <=> 3-Oxohexanoyl-[acp] + NADPH + H+ (R04953, EC 1.1.1.100). Catalysed by 3-oxoacyl-[acyl-carrier protein] reductase: fabG, HF677_015535.
Step 7: (3R)-3-Hydroxyhexanoyl-[acyl-carrier protein] => trans-Hex-2-enoyl-[acp]. (3R)-3-Hydroxyhexanoyl-[acyl-carrier protein] <=> trans-Hex-2-enoyl-[acp] + H2O (R04954, EC 4.2.1.59). Catalysed by 3-hydroxyacyl-[acyl-carrier protein] dehydratase / trans-2-decenoyl-[acyl-carrier protein] isomerase: fabA; 3-hydroxyacyl-[acyl-carrier-protein] dehydratase: fabZ.
Step 8: trans-Hex-2-enoyl-[acp] => Hexanoyl-[acp]. Hexanoyl-[acp] + NAD+ <=> trans-Hex-2-enoyl-[acp] + NADH + H+ (R04955, EC 1.3.1.9). Catalysed by enoyl-[acyl-carrier protein] reductase I: fabI; enoyl-[acyl-carrier protein] reductase / trans-2-enoyl-CoA reductase (NAD+): HF677_024310. Alternatively: Hexanoyl-[acp] + NADP+ <=> trans-Hex-2-enoyl-[acp] + NADPH + H+ (R04956, EC 1.3.1.10). Catalysed by enoyl-[acyl-carrier protein] reductase I: fabI.
Step 9: Hexanoyl-[acp] + Malonyl-[acyl-carrier protein] => 3-Oxooctanoyl-[acp]. Hexanoyl-[acp] + Malonyl-[acyl-carrier protein] <=> 3-Oxooctanoyl-[acp] + CO2 + Acyl-carrier protein (R04957, EC 2.3.1.179, 2.3.1.41). Catalysed by 3-oxoacyl-[acyl-carrier-protein] synthase I: fabB; 3-oxoacyl-[acyl-carrier-protein] synthase II: fabF.
Step 10: 3-Oxooctanoyl-[acp] => (3R)-3-Hydroxyoctanoyl-[acyl-carrier protein]. (3R)-3-Hydroxyoctanoyl-[acyl-carrier protein] + NADP+ <=> 3-Oxooctanoyl-[acp] + NADPH + H+ (R04536, EC 1.1.1.100). Catalysed by 3-oxoacyl-[acyl-carrier protein] reductase: fabG, HF677_015535.
Step 11: (3R)-3-Hydroxyoctanoyl-[acyl-carrier protein] => trans-Oct-2-enoyl-[acp]. (3R)-3-Hydroxyoctanoyl-[acyl-carrier protein] <=> trans-Oct-2-enoyl-[acp] + H2O (R04537, EC 4.2.1.59). Catalysed by 3-hydroxyacyl-[acyl-carrier protein] dehydratase / trans-2-decenoyl-[acyl-carrier protein] isomerase: fabA; 3-hydroxyacyl-[acyl-carrier-protein] dehydratase: fabZ.
Step 12: trans-Oct-2-enoyl-[acp] => Octanoyl-[acp]. Octanoyl-[acp] + NAD+ <=> trans-Oct-2-enoyl-[acp] + NADH + H+ (R04958, EC 1.3.1.9). Catalysed by enoyl-[acyl-carrier protein] reductase I: fabI; enoyl-[acyl-carrier protein] reductase / trans-2-enoyl-CoA reductase (NAD+): HF677_024310. Alternatively: Octanoyl-[acp] + NADP+ <=> trans-Oct-2-enoyl-[acp] + NADPH + H+ (R04959, EC 1.3.1.10). Catalysed by enoyl-[acyl-carrier protein] reductase I: fabI.
Step 13: Octanoyl-[acp] + Malonyl-[acyl-carrier protein] => 3-Oxodecanoyl-[acp]. Octanoyl-[acp] + Malonyl-[acyl-carrier protein] <=> 3-Oxodecanoyl-[acp] + CO2 + Acyl-carrier protein (R04960, EC 2.3.1.179, 2.3.1.41). Catalysed by 3-oxoacyl-[acyl-carrier-protein] synthase I: fabB; 3-oxoacyl-[acyl-carrier-protein] synthase II: fabF.
Step 14: 3-Oxodecanoyl-[acp] => (3R)-3-Hydroxydecanoyl-[acyl-carrier protein]. (3R)-3-Hydroxydecanoyl-[acyl-carrier protein] + NADP+ <=> 3-Oxodecanoyl-[acp] + NADPH (R04534, EC 1.1.1.100). Catalysed by 3-oxoacyl-[acyl-carrier protein] reductase: fabG, HF677_015535.
Step 15: (3R)-3-Hydroxydecanoyl-[acyl-carrier protein] => trans-Dec-2-enoyl-[acp]. (3R)-3-Hydroxydecanoyl-[acyl-carrier protein] <=> trans-Dec-2-enoyl-[acp] + H2O (R04535, EC 4.2.1.59). Catalysed by 3-hydroxyacyl-[acyl-carrier protein] dehydratase / trans-2-decenoyl-[acyl-carrier protein] isomerase: fabA; 3-hydroxyacyl-[acyl-carrier-protein] dehydratase: fabZ.
Step 16: trans-Dec-2-enoyl-[acp] => Decanoyl-[acp]. Decanoyl-[acp] + NAD+ <=> trans-Dec-2-enoyl-[acp] + NADH + H+ (R04961, EC 1.3.1.9). Catalysed by enoyl-[acyl-carrier protein] reductase I: fabI; enoyl-[acyl-carrier protein] reductase / trans-2-enoyl-CoA reductase (NAD+): HF677_024310. Alternatively: Decanoyl-[acp] + NADP+ <=> trans-Dec-2-enoyl-[acp] + NADPH + H+ (R04962, EC 1.3.1.10). Catalysed by enoyl-[acyl-carrier protein] reductase I: fabI.
Step 17: Decanoyl-[acp] + Malonyl-[acyl-carrier protein] => 3-Oxododecanoyl-[acp]. Decanoyl-[acp] + Malonyl-[acyl-carrier protein] <=> 3-Oxododecanoyl-[acp] + CO2 + Acyl-carrier protein (R04963, EC 2.3.1.179, 2.3.1.41). Catalysed by 3-oxoacyl-[acyl-carrier-protein] synthase I: fabB; 3-oxoacyl-[acyl-carrier-protein] synthase II: fabF.
Step 18: 3-Oxododecanoyl-[acp] => (3R)-3-Hydroxydodecanoyl-[acyl-carrier protein]. (3R)-3-Hydroxydodecanoyl-[acyl-carrier protein] + NADP+ <=> 3-Oxododecanoyl-[acp] + NADPH + H+ (R04964, EC 1.1.1.100). Catalysed by 3-oxoacyl-[acyl-carrier protein] reductase: fabG, HF677_015535.
Step 19: (3R)-3-Hydroxydodecanoyl-[acyl-carrier protein] => trans-Dodec-2-enoyl-[acp]. (3R)-3-Hydroxydodecanoyl-[acyl-carrier protein] <=> trans-Dodec-2-enoyl-[acp] + H2O (R04965, EC 4.2.1.59). Catalysed by 3-hydroxyacyl-[acyl-carrier protein] dehydratase / trans-2-decenoyl-[acyl-carrier protein] isomerase: fabA; 3-hydroxyacyl-[acyl-carrier-protein] dehydratase: fabZ.
Step 20: trans-Dodec-2-enoyl-[acp] => Dodecanoyl-[acyl-carrier protein]. Dodecanoyl-[acyl-carrier protein] + NAD+ <=> trans-Dodec-2-enoyl-[acp] + NADH + H+ (R04724, EC 1.3.1.9). Catalysed by enoyl-[acyl-carrier protein] reductase I: fabI; enoyl-[acyl-carrier protein] reductase / trans-2-enoyl-CoA reductase (NAD+): HF677_024310. Alternatively: Dodecanoyl-[acyl-carrier protein] + NADP+ <=> trans-Dodec-2-enoyl-[acp] + NADPH + H+ (R04725, EC 1.3.1.10). Catalysed by enoyl-[acyl-carrier protein] reductase I: fabI.
Step 21: Dodecanoyl-[acyl-carrier protein] + Malonyl-[acyl-carrier protein] => 3-Oxotetradecanoyl-[acp]. Dodecanoyl-[acyl-carrier protein] + Malonyl-[acyl-carrier protein] <=> 3-Oxotetradecanoyl-[acp] + CO2 + Acyl-carrier protein (R04726, EC 2.3.1.179, 2.3.1.41). Catalysed by 3-oxoacyl-[acyl-carrier-protein] synthase I: fabB; 3-oxoacyl-[acyl-carrier-protein] synthase II: fabF.
Step 22: 3-Oxotetradecanoyl-[acp] => (3R)-3-Hydroxytetradecanoyl-[acyl-carrier protein]. (3R)-3-Hydroxytetradecanoyl-[acyl-carrier protein] + NADP+ <=> 3-Oxotetradecanoyl-[acp] + NADPH + H+ (R04566, EC 1.1.1.100). Catalysed by 3-oxoacyl-[acyl-carrier protein] reductase: fabG, HF677_015535.
Step 23: (3R)-3-Hydroxytetradecanoyl-[acyl-carrier protein] => trans-Tetradec-2-enoyl-[acp]. (3R)-3-Hydroxytetradecanoyl-[acyl-carrier protein] <=> trans-Tetradec-2-enoyl-[acp] + H2O (R04568, EC 4.2.1.59). Catalysed by 3-hydroxyacyl-[acyl-carrier protein] dehydratase / trans-2-decenoyl-[acyl-carrier protein] isomerase: fabA; 3-hydroxyacyl-[acyl-carrier-protein] dehydratase: fabZ.
Step 24: trans-Tetradec-2-enoyl-[acp] => Tetradecanoyl-[acp]. Tetradecanoyl-[acp] + NAD+ <=> trans-Tetradec-2-enoyl-[acp] + NADH + H+ (R04966, EC 1.3.1.9). Catalysed by enoyl-[acyl-carrier protein] reductase I: fabI; enoyl-[acyl-carrier protein] reductase / trans-2-enoyl-CoA reductase (NAD+): HF677_024310. Alternatively: Tetradecanoyl-[acp] + NADP+ <=> trans-Tetradec-2-enoyl-[acp] + NADPH + H+ (R04967, EC 1.3.1.10). Catalysed by enoyl-[acyl-carrier protein] reductase I: fabI.
Step 25: Tetradecanoyl-[acp] + Malonyl-[acyl-carrier protein] => 3-Oxohexadecanoyl-[acp]. Tetradecanoyl-[acp] + Malonyl-[acyl-carrier protein] <=> 3-Oxohexadecanoyl-[acp] + CO2 + Acyl-carrier protein (R04968, EC 2.3.1.179, 2.3.1.41). Catalysed by 3-oxoacyl-[acyl-carrier-protein] synthase I: fabB; 3-oxoacyl-[acyl-carrier-protein] synthase II: fabF.
Step 26: 3-Oxohexadecanoyl-[acp] => (3R)-3-Hydroxypalmitoyl-[acyl-carrier protein]. (3R)-3-Hydroxypalmitoyl-[acyl-carrier protein] + NADP+ <=> 3-Oxohexadecanoyl-[acp] + NADPH + H+ (R04543, EC 1.1.1.100). Catalysed by 3-oxoacyl-[acyl-carrier protein] reductase: fabG, HF677_015535.
Step 27: (3R)-3-Hydroxypalmitoyl-[acyl-carrier protein] => trans-Hexadec-2-enoyl-[acp]. (3R)-3-Hydroxypalmitoyl-[acyl-carrier protein] <=> trans-Hexadec-2-enoyl-[acp] + H2O (R04544, EC 4.2.1.59). Catalysed by 3-hydroxyacyl-[acyl-carrier protein] dehydratase / trans-2-decenoyl-[acyl-carrier protein] isomerase: fabA; 3-hydroxyacyl-[acyl-carrier-protein] dehydratase: fabZ.
Step 28: trans-Hexadec-2-enoyl-[acp] => Hexadecanoyl-[acp]. Hexadecanoyl-[acp] + NAD+ <=> trans-Hexadec-2-enoyl-[acp] + NADH + H+ (R04969, EC 1.3.1.9). Catalysed by enoyl-[acyl-carrier protein] reductase I: fabI; enoyl-[acyl-carrier protein] reductase / trans-2-enoyl-CoA reductase (NAD+): HF677_024310. Alternatively: Hexadecanoyl-[acp] + NADP+ <=> trans-Hexadec-2-enoyl-[acp] + NADPH + H+ (R04970, EC 1.3.1.10). Catalysed by enoyl-[acyl-carrier protein] reductase I: fabI.

## beta-Oxidation (module M00087, complete in this genome)
Step 1: Palmitoyl-CoA => trans-Hexadec-2-enoyl-CoA. Palmitoyl-CoA + FAD <=> trans-Hexadec-2-enoyl-CoA + FADH2 (R01279, EC 1.3.99.-). Catalysed by acyl-CoA dehydrogenase: fadE (HF677_018785).
Step 2: trans-Hexadec-2-enoyl-CoA <=> (S)-3-Hydroxyhexadecanoyl-CoA. (S)-3-Hydroxyhexadecanoyl-CoA <=> trans-Hexadec-2-enoyl-CoA + H2O (R04738, EC 4.2.1.17). Catalysed by 3-hydroxyacyl-CoA dehydrogenase / enoyl-CoA hydratase / 3-hydroxybutyryl-CoA epimerase: fadJ (HF677_007215); 3-hydroxyacyl-CoA dehydrogenase / enoyl-CoA hydratase / 3-hydroxybutyryl-CoA epimerase / enoyl-CoA isomerase: fadB (HF677_024645).
Step 3: (S)-3-Hydroxyhexadecanoyl-CoA <=> 3-Oxopalmitoyl-CoA. (S)-3-Hydroxyhexadecanoyl-CoA + NAD+ <=> 3-Oxopalmitoyl-CoA + NADH + H+ (R04737, EC 1.1.1.35). Catalysed by 3-hydroxyacyl-CoA dehydrogenase / enoyl-CoA hydratase / 3-hydroxybutyryl-CoA epimerase: fadJ; 3-hydroxyacyl-CoA dehydrogenase / enoyl-CoA hydratase / 3-hydroxybutyryl-CoA epimerase / enoyl-CoA isomerase: fadB.
Step 4: 3-Oxopalmitoyl-CoA <=> Tetradecanoyl-CoA + Acetyl-CoA. Tetradecanoyl-CoA + Acetyl-CoA <=> CoA + 3-Oxopalmitoyl-CoA (R03991, EC 2.3.1.16). Catalysed by acetyl-CoA acyltransferase: fadI (HF677_007210), fadA (HF677_024640).
Step 5: Tetradecanoyl-CoA => trans-Tetradec-2-enoyl-CoA. Tetradecanoyl-CoA + FAD <=> trans-Tetradec-2-enoyl-CoA + FADH2 (R03990, EC 1.3.99.-). Catalysed by acyl-CoA dehydrogenase: fadE.
Step 6: trans-Tetradec-2-enoyl-CoA <=> (S)-3-Hydroxytetradecanoyl-CoA. (S)-3-Hydroxytetradecanoyl-CoA <=> trans-Tetradec-2-enoyl-CoA + H2O (R04740, EC 4.2.1.17). Catalysed by 3-hydroxyacyl-CoA dehydrogenase / enoyl-CoA hydratase / 3-hydroxybutyryl-CoA epimerase: fadJ; 3-hydroxyacyl-CoA dehydrogenase / enoyl-CoA hydratase / 3-hydroxybutyryl-CoA epimerase / enoyl-CoA isomerase: fadB.
Step 7: (S)-3-Hydroxytetradecanoyl-CoA <=> 3-Oxotetradecanoyl-CoA. (S)-3-Hydroxytetradecanoyl-CoA + NAD+ <=> 3-Oxotetradecanoyl-CoA + NADH (R04739, EC 1.1.1.35). Catalysed by 3-hydroxyacyl-CoA dehydrogenase / enoyl-CoA hydratase / 3-hydroxybutyryl-CoA epimerase: fadJ; 3-hydroxyacyl-CoA dehydrogenase / enoyl-CoA hydratase / 3-hydroxybutyryl-CoA epimerase / enoyl-CoA isomerase: fadB.
Step 8: 3-Oxotetradecanoyl-CoA <=> Lauroyl-CoA + Acetyl-CoA. Lauroyl-CoA + Acetyl-CoA <=> CoA + 3-Oxotetradecanoyl-CoA (R03858, EC 2.3.1.16). Catalysed by acetyl-CoA acyltransferase: fadI, fadA.
Step 9: Lauroyl-CoA => 2-trans-Dodecenoyl-CoA. Lauroyl-CoA + FAD <=> 2-trans-Dodecenoyl-CoA + FADH2 (R03857, EC 1.3.99.-). Catalysed by acyl-CoA dehydrogenase: fadE.
Step 10: 2-trans-Dodecenoyl-CoA <=> (S)-3-Hydroxydodecanoyl-CoA. (S)-3-Hydroxydodecanoyl-CoA <=> 2-trans-Dodecenoyl-CoA + H2O (R04170, EC 4.2.1.17). Catalysed by 3-hydroxyacyl-CoA dehydrogenase / enoyl-CoA hydratase / 3-hydroxybutyryl-CoA epimerase: fadJ; 3-hydroxyacyl-CoA dehydrogenase / enoyl-CoA hydratase / 3-hydroxybutyryl-CoA epimerase / enoyl-CoA isomerase: fadB.
Step 11: (S)-3-Hydroxydodecanoyl-CoA <=> 3-Oxododecanoyl-CoA. (S)-3-Hydroxydodecanoyl-CoA + NAD+ <=> 3-Oxododecanoyl-CoA + NADH + H+ (R04741, EC 1.1.1.35). Catalysed by 3-hydroxyacyl-CoA dehydrogenase / enoyl-CoA hydratase / 3-hydroxybutyryl-CoA epimerase: fadJ; 3-hydroxyacyl-CoA dehydrogenase / enoyl-CoA hydratase / 3-hydroxybutyryl-CoA epimerase / enoyl-CoA isomerase: fadB.
Step 12: 3-Oxododecanoyl-CoA <=> Decanoyl-CoA + Acetyl-CoA. Decanoyl-CoA + Acetyl-CoA <=> CoA + 3-Oxododecanoyl-CoA (R04742, EC 2.3.1.16). Catalysed by acetyl-CoA acyltransferase: fadI, fadA.
Step 13: Decanoyl-CoA => trans-Dec-2-enoyl-CoA. Decanoyl-CoA + FAD <=> trans-Dec-2-enoyl-CoA + FADH2 (R04754, EC 1.3.99.-). Catalysed by acyl-CoA dehydrogenase: fadE.
Step 14: trans-Dec-2-enoyl-CoA <=> (S)-Hydroxydecanoyl-CoA. (S)-Hydroxydecanoyl-CoA <=> trans-Dec-2-enoyl-CoA + H2O (R04744, EC 4.2.1.17). Catalysed by 3-hydroxyacyl-CoA dehydrogenase / enoyl-CoA hydratase / 3-hydroxybutyryl-CoA epimerase: fadJ; 3-hydroxyacyl-CoA dehydrogenase / enoyl-CoA hydratase / 3-hydroxybutyryl-CoA epimerase / enoyl-CoA isomerase: fadB.
Step 15: (S)-Hydroxydecanoyl-CoA <=> 3-Oxodecanoyl-CoA. Reaction R04743. No gene is listed for this step.
Step 16: 3-Oxodecanoyl-CoA <=> Octanoyl-CoA + Acetyl-CoA. Octanoyl-CoA + Acetyl-CoA <=> CoA + 3-Oxodecanoyl-CoA (R03778, EC 2.3.1.16). Catalysed by acetyl-CoA acyltransferase: fadI, fadA.
Step 17: Octanoyl-CoA => trans-Oct-2-enoyl-CoA. Octanoyl-CoA + FAD <=> trans-Oct-2-enoyl-CoA + FADH2 (R03777, EC 1.3.99.-). Catalysed by acyl-CoA dehydrogenase: fadE.
Step 18: trans-Oct-2-enoyl-CoA <=> (S)-3-Hydroxyoctanoyl-CoA. (S)-3-Hydroxyoctanoyl-CoA <=> trans-Oct-2-enoyl-CoA + H2O (R04746, EC 4.2.1.17). Catalysed by 3-hydroxyacyl-CoA dehydrogenase / enoyl-CoA hydratase / 3-hydroxybutyryl-CoA epimerase: fadJ; 3-hydroxyacyl-CoA dehydrogenase / enoyl-CoA hydratase / 3-hydroxybutyryl-CoA epimerase / enoyl-CoA isomerase: fadB.
Step 19: (S)-3-Hydroxyoctanoyl-CoA <=> 3-Oxooctanoyl-CoA. (S)-3-Hydroxyoctanoyl-CoA + NAD+ <=> 3-Oxooctanoyl-CoA + NADH + H+ (R04745, EC 1.1.1.35). Catalysed by 3-hydroxyacyl-CoA dehydrogenase / enoyl-CoA hydratase / 3-hydroxybutyryl-CoA epimerase: fadJ; 3-hydroxyacyl-CoA dehydrogenase / enoyl-CoA hydratase / 3-hydroxybutyryl-CoA epimerase / enoyl-CoA isomerase: fadB.
Step 20: 3-Oxooctanoyl-CoA <=> Hexanoyl-CoA + Acetyl-CoA. Hexanoyl-CoA + Acetyl-CoA <=> CoA + 3-Oxooctanoyl-CoA (R04747, EC 2.3.1.16). Catalysed by acetyl-CoA acyltransferase: fadI, fadA.
Step 21: Hexanoyl-CoA => trans-Hex-2-enoyl-CoA. Hexanoyl-CoA + FAD <=> trans-Hex-2-enoyl-CoA + FADH2 (R04751, EC 1.3.99.-). Catalysed by acyl-CoA dehydrogenase: fadE.
Step 22: trans-Hex-2-enoyl-CoA <=> (S)-Hydroxyhexanoyl-CoA. (S)-Hydroxyhexanoyl-CoA <=> trans-Hex-2-enoyl-CoA + H2O (R04749, EC 4.2.1.17). Catalysed by 3-hydroxyacyl-CoA dehydrogenase / enoyl-CoA hydratase / 3-hydroxybutyryl-CoA epimerase: fadJ; 3-hydroxyacyl-CoA dehydrogenase / enoyl-CoA hydratase / 3-hydroxybutyryl-CoA epimerase / enoyl-CoA isomerase: fadB.
Step 23: (S)-Hydroxyhexanoyl-CoA <=> 3-Oxohexanoyl-CoA. (S)-Hydroxyhexanoyl-CoA + NAD+ <=> 3-Oxohexanoyl-CoA + NADH + H+ (R04748, EC 1.1.1.35). Catalysed by 3-hydroxyacyl-CoA dehydrogenase / enoyl-CoA hydratase / 3-hydroxybutyryl-CoA epimerase: fadJ; 3-hydroxyacyl-CoA dehydrogenase / enoyl-CoA hydratase / 3-hydroxybutyryl-CoA epimerase / enoyl-CoA isomerase: fadB.
Step 24: 3-Oxohexanoyl-CoA <=> Butanoyl-CoA + Acetyl-CoA. Acetyl-CoA + Butanoyl-CoA <=> CoA + 3-Oxohexanoyl-CoA (R01177, EC 2.3.1.16, 2.3.1.9). Catalysed by acetyl-CoA C-acetyltransferase: HF677_004355, HF677_007930, HF677_011850; acetyl-CoA acyltransferase: fadI, fadA.
Step 25: Butanoyl-CoA <=> Crotonoyl-CoA. Butanoyl-CoA + FAD <=> FADH2 + Crotonoyl-CoA (R01175, EC 1.3.99.-). Catalysed by acyl-CoA dehydrogenase: fadE.
Step 26: Crotonoyl-CoA <=> (S)-3-Hydroxybutanoyl-CoA. (S)-3-Hydroxybutanoyl-CoA <=> Crotonoyl-CoA + H2O (R03026, EC 4.2.1.17). Catalysed by 3-hydroxyacyl-CoA dehydrogenase / enoyl-CoA hydratase / 3-hydroxybutyryl-CoA epimerase: fadJ; 3-hydroxyacyl-CoA dehydrogenase / enoyl-CoA hydratase / 3-hydroxybutyryl-CoA epimerase / enoyl-CoA isomerase: fadB.
Step 27: (S)-3-Hydroxybutanoyl-CoA <=> Acetoacetyl-CoA. (S)-3-Hydroxybutanoyl-CoA + NAD+ <=> Acetoacetyl-CoA + NADH + H+ (R01975, EC 1.1.1.35). Catalysed by 3-hydroxyacyl-CoA dehydrogenase / enoyl-CoA hydratase / 3-hydroxybutyryl-CoA epimerase: fadJ; 3-hydroxyacyl-CoA dehydrogenase / enoyl-CoA hydratase / 3-hydroxybutyryl-CoA epimerase / enoyl-CoA isomerase: fadB.
Step 28: Acetoacetyl-CoA <=> Acetyl-CoA. 2 Acetyl-CoA <=> CoA + Acetoacetyl-CoA (R00238, EC 2.3.1.16, 2.3.1.9). Catalysed by acetyl-CoA C-acetyltransferase: HF677_004355, HF677_007930, HF677_011850; acetyl-CoA acyltransferase: fadI, fadA.

## Fatty acid biosynthesis, initiation (module M00082, complete in this genome)
Step 1: Acetyl-CoA => Malonyl-CoA. ATP + Acetyl-CoA + HCO3- <=> ADP + Orthophosphate + Malonyl-CoA (R00742, EC 6.4.1.2). Catalysed by acetyl-CoA carboxylase, biotin carboxylase subunit: accC (HF677_002140); acetyl-CoA carboxylase carboxyl transferase subunit alpha: accA (HF677_019015); acetyl-CoA carboxylase carboxyl transferase subunit beta: accD (HF677_007550); acetyl-CoA carboxylase biotin carboxyl carrier protein: accB (HF677_002145).
Step 2: Malonyl-CoA => Malonyl-[acyl-carrier protein]. Malonyl-CoA + Acyl-carrier protein <=> CoA + Malonyl-[acyl-carrier protein] (R01626, EC 2.3.1.39). Catalysed by [acyl-carrier-protein] S-malonyltransferase: fabD (HF677_014515).
Step 3: From the substrate of step 1: Acetyl-CoA => Acetyl-[acyl-carrier protein]. Reaction R01624. No gene is listed for this step.
Step 4: Acetyl-[acyl-carrier protein] + Malonyl-[acyl-carrier protein] => Acetoacetyl-[acp]. Reaction R04355 (fabB, fabF), as in step 1 of module M00083.
* Alternative to steps 3-4: Acetyl-CoA + Malonyl-[acyl-carrier protein] => Acetoacetyl-[acp]. Acetyl-CoA + Malonyl-[acyl-carrier protein] <=> Acetoacetyl-[acp] + CoA + CO2 (R10707, EC 2.3.1.180). Catalysed by 3-oxoacyl-[acyl-carrier-protein] synthase III: fabH (HF677_014520).

## Further reactions
* Hexadecanoic acid => Palmitoyl-CoA. ATP + Hexadecanoic acid + CoA <=> AMP + Palmitoyl-CoA + Diphosphate (R01280, EC 6.2.1.3). Catalysed by long-chain-fatty-acid---CoA ligase: fadD (HF677_010285).
* Hexadecanoyl-[acp] => 3-Oxostearoyl-[acp]. Hexadecanoyl-[acp] + Malonyl-[acyl-carrier protein] <=> 3-Oxostearoyl-[acp] + Acyl-carrier protein + CO2 (R07762, EC 2.3.1.179, 2.3.1.41). Catalysed by 3-oxoacyl-[acyl-carrier-protein] synthase I: fabB; 3-oxoacyl-[acyl-carrier-protein] synthase II: fabF.
* 3-Oxostearoyl-[acp] => (3R)-3-Hydroxyoctadecanoyl-[acyl-carrier protein]. 3-Oxostearoyl-[acp] + NADPH + H+ <=> (3R)-3-Hydroxyoctadecanoyl-[acyl-carrier protein] + NADP+ (R07763, EC 1.1.1.100). Catalysed by 3-oxoacyl-[acyl-carrier protein] reductase: fabG, HF677_015535.
* (3R)-3-Hydroxyoctadecanoyl-[acyl-carrier protein] => (2E)-Octadecenoyl-[acp]. (3R)-3-Hydroxyoctadecanoyl-[acyl-carrier protein] <=> (2E)-Octadecenoyl-[acp] + H2O (R07764, EC 2.3.1.-, 4.2.1.-). Catalysed by 3-hydroxyacyl-[acyl-carrier-protein] dehydratase: fabZ.
* (2E)-Octadecenoyl-[acp] => Octadecanoyl-[acyl-carrier protein]. (2E)-Octadecenoyl-[acp] + NADH + H+ <=> Octadecanoyl-[acyl-carrier protein] + NAD+ (R07765, EC 1.3.1.9). Catalysed by enoyl-[acyl-carrier protein] reductase I: fabI.

## Modules complete in this genome
* beta-Oxidation, acyl-CoA synthesis (M00086)
* Fatty acid biosynthesis, initiation (M00082)
* Fatty acid biosynthesis, elongation (M00083)
* beta-Oxidation (M00087)
